AGORA2 Staphylococcus epidermidis VCU123: Tetrahydrobiopterin metabolism
Organism: Staphylococcus epidermidis VCU123
3 reactions and 3 genes.

reaction | equation | compartment | EC | gene rule | PMID
6, 7-Dihydropteridine Reductase | 6,7-dihydrobiopterin + H+ + NADH → NAD+ + 5,6,7,8-tetrahydrobiopterin | cytosol | 1.5.1.34 | SEVCU123_RS09505 or SEVCU123_RS01640 | -
GTP Cyclohydrolase I | GTP + H2O → 7,8-dihydroneopterin 3-triphosphate(4-) + Formate + H+ | cytosol | 3.5.4.16 | 904340.3.2275_2.peg | -
NADPH:6, 7-Dihydropteridine Oxidoreductase Ec:1.5.1.34 | 6,7-dihydrobiopterin + H+ + NADPH → NADP+ + 5,6,7,8-tetrahydrobiopterin | cytosol | - | SEVCU123_RS01640 or SEVCU123_RS09505 | -

Genes: SEVCU123_RS09505, SEVCU123_RS01640, 904340.3.2275_2.peg